One subsystem of 1538295.0 (lanl/friendlyNets), a genome-scale metabolic model of Aquabacterium sp. NJ1: 4 reactions and 7 genes.
The model file names no subsystems; reactions are grouped by the subsystem or pathway that their identifiers have in BiGG, VMH, KEGG or MetaCyc, so a group may be only a fragment of its pathway.

1. L-cysteinylglycine dipeptidase, EC 3.4.11.1, 3.4.11.2, 3.4.11.23
   Cys-Gly + H2O <-> Glycine + L-Cysteine  (cytosol)
   Genes: KGM41350.1 or KGM39057.1 or KGM40404.1

2. gamma-L-Glutamyl-L-cysteine:glycine ligase (ADP-forming), EC 6.3.2.3
   ATP + Glycine + gamma-Glutamylcysteine -> ADP + Phosphate + GSH + H+  (cytosol)
   Genes: KGM41085.1

3. Glutathione:hydrogen-peroxide oxidoreductase, EC 1.11.1.9
   H2O2 + 2 GSH -> Oxidized glutathione + 2 H2O  (cytosol)
   Genes: KGM40227.1 or KGM42074.1

4. L-Glutamate:L-cysteine gamma-ligase (ADP-forming), EC 6.3.2.2
   L-Glutamate + L-Cysteine + ATP -> ADP + Phosphate + H+ + gamma-Glutamylcysteine  (cytosol)
   Genes: KGM41438.1

Genes: KGM41085.1, KGM41438.1, KGM41350.1, KGM39057.1, KGM40404.1, KGM40227.1, KGM42074.1

Subsystem: Glutathione metabolism